# Cardiolipin Biosynthesis CL(12:0/a-13:0/i-19:0/i-21:0) (SMP0266446)

Organism: Mus musculus
Category: Metabolite Pathway / Metabolic

## Description
Cardiolipin (CL) is an important component of the inner mitochondrial membrane where it constitutes about 20% of the total lipid composition. It is essential for the optimal function of numerous enzymes that are involved in mitochondrial energy metabolism (Wikipedia). Cardiolipin biosynthesis occurs mainly in the mitochondria, but there also exists an alternative synthesis route for CDP-diacylglycerol that takes place in the endoplasmic reticulum. This second route may supplement this pathway. All membrane-localized enzymes are coloured dark green in the image. First, dihydroxyacetone phosphate (or glycerone phosphate) from glycolysis is used by the cytosolic enzyme glycerol-3-phosphate dehydrogenase [NAD(+)] to synthesize sn-glycerol 3-phosphate. Second, the mitochondrial outer membrane enzyme glycerol-3-phosphate acyltransferase esterifies an acyl-group to the sn-1 position of sn-glycerol 3-phosphate to form 1-acyl-sn-glycerol 3-phosphate (lysophosphatidic acid or LPA). Third, the enzyme 1-acyl-sn-glycerol-3-phosphate acyltransferase converts LPA into phosphatidic acid (PA or 1,2-diacyl-sn-glycerol 3-phosphate) by esterifying an acyl-group to the sn-2 position of the glycerol backbone. PA is then transferred to the inner mitochondrial membrane to continue cardiolipin synthesis. Fourth, magnesium-dependent phosphatidate cytidylyltransferase catalyzes the conversion of PA into CDP-diacylglycerol. Fifth, CDP-diacylglycerol--glycerol-3-phosphate 3-phosphatidyltransferase synthesizes phosphatidylglycerophosphate (PGP). Sixth, phosphatidylglycerophosphatase and protein-tyrosine phosphatase dephosphorylates PGP to form phosphatidylglycerol (PG). Last, cardiolipin synthase catalyzes the synthesis of cardiolipin by transferring a phosphatidyl group from a second CDP-diacylglycerol to PG. It requires a divalent metal cation cofactor.

## References
PMID 3027100, PMID 3755721, PMID 3015943, PMID 1721057, PMID 16682971, PMID 16141072